Escherichia_coli_K12_SEED_model (yw595/SEED): Pantothenate and CoA biosynthesis
Organism: Escherichia coli K-12
11 reactions and 11 genes.
The model file names no subsystems; reactions are grouped by the subsystem or pathway that their identifiers have in BiGG, VMH, KEGG or MetaCyc, so a group may be only a fragment of its pathway.

- 2 Pyruvate + H+ → CO2 + ALCTT in the cytosol. 2-Acetolactate pyruvate-lyase (carboxylating) (EC 4.1.3.18), encoded by (b0077andb0078)or(b3670andb3671).
- NADPH + H+ + ALCTT ⇌ NADP + 2,3-Dihydroxy-isovalerate in the cytosol. 2,3-Dihydroxy-3-methylbutanoate:NADP+ oxidoreductase (isomerizing) (EC 1.1.1.86), encoded by ilvC [b3774].
- 2,3-Dihydroxy-isovalerate → H2O + 3-Methyl-2-oxobutanoate in the cytosol. 2,3-Dihydroxy-3-methylbutanoate hydro-lyase (EC 4.2.1.9), encoded by ilvD [b3771].
- H2O + 3-Methyl-2-oxobutanoate + 5-10-Methylenetetrahydrofolate ⇌ Tetrahydrofolate + 2-Dehydropantoate in the cytosol. 5,10-Methylenetetrahydrofolate:3-methyl-2-oxobutanoate (EC 2.1.2.11), encoded by panB [b0134].
- NADP + Pantoate ⇌ NADPH + H+ + 2-Dehydropantoate in the cytosol. (R)-Pantoate:NADP+ 2-oxidoreductase (EC 1.1.1.169), encoded by b0425orb3774.
- CoA + apo-ACP ⇌ Adenosine 3-5-bisphosphate + ACP in the cytosol. CoA:apo-[acyl-carrier-protein] pantetheinephosphotransferase (EC 2.7.8.-, 2.7.8.7), encoded by b2563orb3475.
- ATP + PAN ⇌ ADP + 4-phosphopantothenate in the cytosol. ATP:pantothenate 4'-phosphotransferase (EC 2.7.1.33), encoded by coaA [b3974].
- CTP + L-Cysteine + 4-phosphopantothenate → PPi + CMP + (R)-4'-Phosphopantothenoyl-L-cysteine in the cytosol. phosphopantothenate-cysteine ligase (EC 6.3.2.5), encoded by dfp [b3639].
- H+ + (R)-4'-Phosphopantothenoyl-L-cysteine → CO2 + Phosphopantetheine in the cytosol. N-[(R)-4'-Phosphopantothenoyl]-L-cysteine carboxy-lyase (EC 4.1.1.36), encoded by dfp [b3639].
- ATP + Phosphopantetheine ⇌ PPi + Dephospho-CoA in the cytosol. ATP:pantetheine-4'-phosphate adenylyltransferase (EC 2.7.7.3), encoded by coaD [b3634].
- ATP + Dephospho-CoA → ADP + CoA in the cytosol. ATP:dephospho-CoA 3'-phosphotransferase (EC 2.7.1.24), encoded by coaE [b0103].

Genes: b0077andb0078, b3670andb3671, b2563orb3475, ilvD, coaE, b0425orb3774, ilvC, panB, coaA, dfp, coaD